Model Exported from COBRA Toolbox (duartetorreserick/Genome-scale_metabolic_reconstruction): mixed acid fermentation
Organism: an organism or community that the file does not name
7 reactions and 25 genes.
The model file names no subsystems; reactions are grouped by the subsystem or pathway that their identifiers have in BiGG, VMH, KEGG or MetaCyc, so a group may be only a fragment of its pathway.

- H2O + fumarate -> (S)-malate in the cytosol. (S)-Malate hydro-lyase (EC 4.2.1.2), encoded by G_PHVUL.007G217600 [PHVUL.007G217600] or G_PHVUL.007G217700 [PHVUL.007G217700]. Rhea 12463; KEGG R01082.
- NAD+ + (S)-malate -> H+ + NADH + oxaloacetate in the cytosol. (S)-malate:NAD+ oxidoreductase (EC 1.1.1.37), encoded by G_PHVUL.010G055700 [PHVUL.010G055700] or G_PHVUL.003G189700 [PHVUL.003G189700] or G_PHVUL.011G159000 [PHVUL.011G159000] or G_PHVUL.007G273500 [PHVUL.007G273500] or G_PHVUL.002G216800 [PHVUL.002G216800] or G_PHVUL.010G094700 [PHVUL.010G094700] or G_PHVUL.010G041000 [PHVUL.010G041000] or G_PHVUL.008G068700 [PHVUL.008G068700]. Rhea 21435; KEGG R00342.
- H2O + acetyl-CoA + oxaloacetate -> H+ + CoA + citrate in the cytosol. Citrate oxaloacetate-lyase ((pro-3S)-CH2COO- -> acetyl-CoA) (EC 2.3.3.1, 2.3.3.16), encoded by G_PHVUL.005G041600 [PHVUL.005G041600] or G_PHVUL.006G035500 [PHVUL.006G035500]. Rhea 16846; KEGG R00351.
- citrate <-> H2O + cis-aconitate in the cytosol. citrate hydro-lyase, encoded by G_PHVUL.005G115100 [PHVUL.005G115100] or G_PHVUL.011G103700 [PHVUL.011G103700] or G_PHVUL.002G105000 [PHVUL.002G105000]. Rhea 10231; KEGG R01325.
- H2O + cis-aconitate <-> D-threo-isocitrate in the cytosol. 2-methylaconitate hydratase, encoded by G_PHVUL.005G115100 [PHVUL.005G115100] or G_PHVUL.011G103700 [PHVUL.011G103700] or G_PHVUL.002G105000 [PHVUL.002G105000]. Rhea 22147; KEGG R01900.
- NADP+ + D-threo-isocitrate <-> NADPH + CO2 + 2-oxoglutarate in the cytosol. IDH (ambiguous) (EC 1.1.1.42), encoded by G_PHVUL.004G011200 [PHVUL.004G011200] or G_PHVUL.008G239900 [PHVUL.008G239900] or G_PHVUL.005G043900 [PHVUL.005G043900]. Rhea 19632; KEGG R00267.
- hydrogencarbonate + phosphoenolpyruvate -> phosphate + oxaloacetate in the cytosol. PEP carboxylase (EC 4.1.1.31), encoded by G_PHVUL.003G024800 [PHVUL.003G024800] or G_PHVUL.005G066400 [PHVUL.005G066400] or G_PHVUL.005G132900 [PHVUL.005G132900] or G_PHVUL.005G095300 [PHVUL.005G095300] or G_PHVUL.011G130400 [PHVUL.011G130400] or G_PHVUL.011G160200 [PHVUL.011G160200] or G_PHVUL.007G101300 [PHVUL.007G101300]. KEGG R00345.

Genes: G_PHVUL.010G055700, G_PHVUL.003G189700, G_PHVUL.011G159000, G_PHVUL.007G273500, G_PHVUL.002G216800, G_PHVUL.010G094700, G_PHVUL.010G041000, G_PHVUL.008G068700, G_PHVUL.004G011200, G_PHVUL.008G239900, G_PHVUL.005G043900, G_PHVUL.007G217600, G_PHVUL.007G217700, G_PHVUL.005G115100, G_PHVUL.011G103700, G_PHVUL.002G105000, G_PHVUL.003G024800, G_PHVUL.005G066400, G_PHVUL.005G132900, G_PHVUL.005G095300, G_PHVUL.011G130400, G_PHVUL.011G160200, G_PHVUL.007G101300, G_PHVUL.005G041600, G_PHVUL.006G035500